Pathway: Biosynthesis of secondary metabolites - Borrelia tanukii
KEGG pathway batn01110
Organism: Borrelia tanukii (Prokaryotes > Bacteria > Spirochaetota > Borreliella)
Projected from a reference pathway through KEGG orthologs, so not all of it need apply to this organism.
Only part of this genome's gene assignments is listed here.
Class: Pathway map

C5 isoprenoid biosynthesis, mevalonate pathway (module M00095, partly present)
1. Acetyl-CoA <=> Acetoacetyl-CoA. Reaction R00238.
2. Acetoacetyl-CoA + Acetyl-CoA <=> (S)-3-Hydroxy-3-methylglutaryl-CoA. Reaction R01978.
3. (S)-3-Hydroxy-3-methylglutaryl-CoA <=> (R)-Mevalonate. Reaction R02082.
4. (R)-Mevalonate <=> (R)-5-Phosphomevalonate. ATP + (R)-Mevalonate <=> ADP + (R)-5-Phosphomevalonate (R02245, EC 2.7.1.36). Catalysed by mevalonate kinase: mvk (QIA26_03980).
5. (R)-5-Phosphomevalonate <=> (R)-5-Diphosphomevalonate. ATP + (R)-5-Phosphomevalonate <=> ADP + (R)-5-Diphosphomevalonate (R03245, EC 2.7.4.2). Catalysed by phosphomevalonate kinase: QIA26_03975.
6. (R)-5-Diphosphomevalonate <=> Isopentenyl diphosphate. ATP + (R)-5-Diphosphomevalonate <=> ADP + Orthophosphate + Isopentenyl diphosphate + CO2 (R01121, EC 4.1.1.33). Catalysed by diphosphomevalonate decarboxylase: mvaD (QIA26_03970).
7. Isopentenyl diphosphate <=> Dimethylallyl diphosphate (R01123, EC 5.3.3.2). Catalysed by isopentenyl-diphosphate Delta-isomerase: fni (QIA26_03960).

Further reactions
- L-Glutamate <=> L-Glutamyl-tRNA(Glu). tRNA(Glu) + L-Glutamate + ATP <=> L-Glutamyl-tRNA(Glu) + Diphosphate + AMP (R05578, EC 6.1.1.17). Catalysed by glutamyl-tRNA synthetase: gltX (QIA26_02335).
- Glycine <=> L-Serine. 5,10-Methylenetetrahydrofolate + Glycine + H2O <=> Tetrahydrofolate + L-Serine (R00945, EC 2.1.2.1). Catalysed by glycine hydroxymethyltransferase: glyA (QIA26_03510).
- D-Fructose 6-phosphate <=> D-Mannose 6-phosphate. D-Mannose 6-phosphate <=> D-Fructose 6-phosphate (R00772, EC 5.3.1.8). Catalysed by mannose-6-phosphate isomerase: manA (QIA26_02515).
- Anthraniloyl-CoA <=> 2-Methylquinolin-4-ol. Anthraniloyl-CoA + 2 Malonyl-CoA <=> 2-Methylquinolin-4-ol + 3 CO2 + 3 CoA (R12049, EC 2.3.1.-). Catalysed by acyl carrier protein: acpP (QIA26_04055).
- L-Methionine <=> S-Adenosyl-L-methionine. Orthophosphate + Diphosphate + S-Adenosyl-L-methionine <=> ATP + L-Methionine + H2O (R00177, EC 2.5.1.6). Catalysed by S-adenosylmethionine synthetase: metK (QIA26_02355).
- Carbamoyl phosphate <=> L-Citrulline. Carbamoyl phosphate + L-Ornithine <=> Orthophosphate + L-Citrulline (R01398, EC 2.1.3.3). Catalysed by ornithine carbamoyltransferase: argF (QIA26_04770).
- trans,trans-Farnesyl diphosphate <=> di-trans,poly-cis-Undecaprenyl diphosphate. trans,trans-Farnesyl diphosphate + 8 Isopentenyl diphosphate <=> di-trans,poly-cis-Undecaprenyl diphosphate + 8 Diphosphate (R06447, EC 2.5.1.31). Catalysed by undecaprenyl diphosphate synthase: uppS (QIA26_01105).
- Pyruvate <=> Phosphoenolpyruvate. ATP + Pyruvate <=> ADP + Phosphoenolpyruvate (R00200, EC 2.7.1.40). Catalysed by pyruvate kinase: pyk (QIA26_02225).
- Dimethylallyl diphosphate <=> tRNA containing 6-isopentenyladenosine. Dimethylallyl diphosphate + tRNA adenine <=> Diphosphate + tRNA containing 6-isopentenyladenosine (R01122, EC 2.5.1.75). Catalysed by tRNA dimethylallyltransferase: miaA (QIA26_04665).
- 2-Phospho-D-glycerate <=> Phosphoenolpyruvate. 2-Phospho-D-glycerate <=> Phosphoenolpyruvate + H2O (R00658, EC 4.2.1.11). Catalysed by enolase 1/2/3: eno (QIA26_02170).
- 2-Phospho-D-glycerate <=> 3-Phospho-D-glycerate (R01518, EC 5.4.2.11). Catalysed by 2,3-bisphosphoglycerate-dependent phosphoglycerate mutase: gpmA (QIA26_03830).
- ATP + Glycerol <=> ADP + sn-Glycerol 3-phosphate (R00847, EC 2.7.1.30). Catalysed by glycerol kinase: glpK (QIA26_01710).
- Phosphatidate <=> CDP-diacylglycerol. CTP + Phosphatidate <=> Diphosphate + CDP-diacylglycerol (R01799, EC 2.7.7.41). Catalysed by phosphatidate cytidylyltransferase: QIA26_01100.
- sn-Glycerol 3-phosphate <=> 1-Acyl-sn-glycerol 3-phosphate. sn-Glycerol 3-phosphate + Acyl-CoA <=> 1-Acyl-sn-glycerol 3-phosphate + CoA (R00851, EC 2.3.1.15). Catalysed by glycerol-3-phosphate O-acyltransferase: QIA26_02125.
- D-Fructose 6-phosphate <=> D-Fructose 1,6-bisphosphate. ATP + D-Fructose 6-phosphate <=> ADP + D-Fructose 1,6-bisphosphate (R00756, EC 2.7.1.11). Catalysed by 6-phosphofructokinase 1: QIA26_04180.
- D-Fructose 1,6-bisphosphate <=> Glycerone phosphate + D-Glyceraldehyde 3-phosphate (R01068, EC 4.1.2.13). Catalysed by fructose-bisphosphate aldolase, class II: fbaA (QIA26_02720).
- D-Glyceraldehyde 3-phosphate <=> Glycerone phosphate (R01015, EC 5.3.1.1). Catalysed by triosephosphate isomerase (TIM): tpiA (QIA26_00785).
- D-Glyceraldehyde 3-phosphate <=> 3-Phospho-D-glyceroyl phosphate. D-Glyceraldehyde 3-phosphate + Orthophosphate + NAD+ <=> 3-Phospho-D-glyceroyl phosphate + NADH + H+ (R01061, EC 1.2.1.12). Catalysed by glyceraldehyde 3-phosphate dehydrogenase (phosphorylating): gap (QIA26_00795).
- D-Ribose 5-phosphate <=> D-Ribulose 5-phosphate (R01056, EC 5.3.1.6). Catalysed by ribose 5-phosphate isomerase A: rpiA (QIA26_03825).
- L-Arginine <=> L-Citrulline. L-Arginine + H2O <=> L-Citrulline + Ammonia (R00552, EC 3.5.3.6). Catalysed by arginine deiminase: arcA (QIA26_04765).
- beta-D-Glucose 6-phosphate <=> D-Glucono-1,5-lactone 6-phosphate. beta-D-Glucose 6-phosphate + NADP+ <=> D-Glucono-1,5-lactone 6-phosphate + NADPH + H+ (R02736, EC 1.1.1.363, 1.1.1.49). Catalysed by glucose-6-phosphate 1-dehydrogenase: zwf (QIA26_03720).
- 6-Phospho-D-gluconate <=> D-Ribulose 5-phosphate. 6-Phospho-D-gluconate + NADP+ <=> D-Ribulose 5-phosphate + CO2 + NADPH + H+ (R01528, EC 1.1.1.44). Catalysed by 6-phosphogluconate dehydrogenase: gnd (QIA26_03305).
- 6-Phospho-D-gluconate <=> D-Ribulose 5-phosphate. 6-Phospho-D-gluconate + NAD+ <=> D-Ribulose 5-phosphate + CO2 + NADH + H+ (R10221, EC 1.1.1.343). Catalysed by 6-phosphogluconate dehydrogenase: gnd.
- beta-D-Glucose 6-phosphate <=> D-Glucono-1,5-lactone 6-phosphate. beta-D-Glucose 6-phosphate + NAD+ <=> D-Glucono-1,5-lactone 6-phosphate + NADH + H+ (R10907, EC 1.1.1.363). Catalysed by glucose-6-phosphate 1-dehydrogenase: zwf.
- 1D-myo-Inositol 3-phosphate <=> myo-Inositol. 1D-myo-Inositol 3-phosphate + H2O <=> myo-Inositol + Orthophosphate (R01187, EC 3.1.3.25). Catalysed by myo-inositol-1(or 4)-monophosphatase: QIA26_03115.
- Starch <=> D-Glucose 1-phosphate. Starch + Orthophosphate <=> Amylose + D-Glucose 1-phosphate (R02111, EC 2.4.1.1). Catalysed by 4-alpha-glucanotransferase: malQ (QIA26_01320).
- Apo-[acyl-carrier protein] <=> Acyl-carrier protein. CoA + Apo-[acyl-carrier protein] <=> Adenosine 3',5'-bisphosphate + Acyl-carrier protein (R01625, EC 2.7.8.7). Catalysed by holo-[acyl-carrier protein] synthase: acpS (QIA26_00565).
- UDP-glucose <=> D-Glucose 1-phosphate. UTP + D-Glucose 1-phosphate <=> Diphosphate + UDP-glucose (R00289, EC 2.7.7.9). Catalysed by UTP--glucose-1-phosphate uridylyltransferase: QIA26_00530, QIA26_01535.
